arsenate detoxification I in an organism or community that the file does not name
Subsystem of Pelethosoma_merdigallinarum_corn_gapFilled_adapted (ParkinsonLab/Chicken_microbiome), a genome-scale metabolic model of an organism or community that the file does not name. It holds 3 reactions and 9 genes.
The model file names no subsystems; reactions are grouped by the subsystem or pathway that their identifiers have in BiGG, VMH, KEGG or MetaCyc, so a group may be only a fragment of its pathway.

1. ATP phosphohydrolase (protein-secreting), EC 7.5.2.1, 3.6.3.19
   H2O + ATP -> Phosphate + H+ + ADP  (cytosol)
   Genes: (k141_180_2640_1063 or k141_220_18_1139 or k141_306_10103_10984 or k141_307_3452_2034 or k141_344_2468_1743 or k141_383_2978_978) and k141_310_4205_5260

2. phosphate-transporting ATPase, EC 3.6.3.27, 3.A.1.7.-, 7.3.2.1
   H2O [cytosol] + ATP [cytosol] + Phosphate [extracellular space] -> 2 Phosphate [cytosol] + H+ [cytosol] + ADP [cytosol]
   Genes: k141_180_2640_1063 or k141_220_18_1139 or k141_306_10103_10984 or k141_307_3452_2034 or k141_310_4205_5260 or k141_67_1043_39

3. ATP phosphohydrolase (ferric-ion-transporting), EC 3.6.3.30, 7.2.2.e
   H2O [cytosol] + ATP [cytosol] + fe3 [extracellular space] -> Phosphate [cytosol] + H+ [cytosol] + ADP [cytosol] + fe3 [cytosol]
   Genes: (k141_220_18_1139 and k141_310_4205_5260) or k141_234_9399_11552

Genes: k141_180_2640_1063, k141_220_18_1139, k141_306_10103_10984, k141_307_3452_2034, k141_344_2468_1743, k141_383_2978_978, k141_310_4205_5260, k141_67_1043_39, k141_234_9399_11552